Carbon fixation in photosynthetic organisms - Pseudarthrobacter sp. NIBRBAC000502770
KEGG pathway psnb00710
Organism: Pseudarthrobacter sp. NIBRBAC000502770 (Prokaryotes > Bacteria > Actinomycetota > Pseudarthrobacter)
Genes are placed on KEGG's reference pathway by orthology. The organism may not use every step.
Only part of this genome's gene assignments is listed here.
Class: Metabolism > Energy metabolism

## Reactions
- D-Glyceraldehyde 3-phosphate + Glycerone phosphate => D-Fructose 1,6-bisphosphate. D-Fructose 1,6-bisphosphate <=> Glycerone phosphate + D-Glyceraldehyde 3-phosphate (R01068, EC 4.1.2.13). Catalysed by fructose-bisphosphate aldolase, class II: fbaA (NIBR502770_20695).
- D-Fructose 1,6-bisphosphate => D-Fructose 6-phosphate. D-Fructose 1,6-bisphosphate + H2O <=> D-Fructose 6-phosphate + Orthophosphate (R00762, EC 3.1.3.11). Catalysed by fructose-1,6-bisphosphatase II: glpX (NIBR502770_03475).
- D-Fructose 6-phosphate + D-Glyceraldehyde 3-phosphate <=> D-Erythrose 4-phosphate + D-Xylulose 5-phosphate (R01067, EC 2.2.1.1). Catalysed by transketolase: NIBR502770_19490.
- D-Erythrose 4-phosphate + Glycerone phosphate => Sedoheptulose 1,7-bisphosphate. Sedoheptulose 1,7-bisphosphate <=> Glycerone phosphate + D-Erythrose 4-phosphate (R01829, EC 4.1.2.13). Catalysed by fructose-bisphosphate aldolase, class II: fbaA.
- D-Erythrose 4-phosphate + D-Fructose 6-phosphate => Sedoheptulose 7-phosphate + D-Glyceraldehyde 3-phosphate. Sedoheptulose 7-phosphate + D-Glyceraldehyde 3-phosphate <=> D-Erythrose 4-phosphate + D-Fructose 6-phosphate (R08575, EC 2.2.1.2). Catalysed by transaldolase: tal (NIBR502770_07525).
- Sedoheptulose 7-phosphate + D-Glyceraldehyde 3-phosphate <=> D-Ribose 5-phosphate + D-Xylulose 5-phosphate (R01641, EC 2.2.1.1). Catalysed by transketolase: NIBR502770_19490.
- D-Ribose 5-phosphate <=> D-Ribulose 5-phosphate (R01056, EC 5.3.1.6). Catalysed by ribose 5-phosphate isomerase B: NIBR502770_09120.
